Glycine, serine, alanine, and threonine metabolism in Bifidobacterium animalis lactis AD011
Subsystem of AGORA2 Bifidobacterium animalis lactis AD011, a genome-scale metabolic model of Bifidobacterium animalis lactis AD011, version 2.01. It holds 14 reactions and 14 genes.

reaction | equation | compartment | EC | gene rule | PMID
L-2-amino-3-oxobutanoate decarboxylation (spontaneous) | L-2-amino-3-oxobutanoic acid + H+ => ammonioacetone + CO2 | cytosol | 1.1.1.381 | - | -
aspartate kinase, irreversible | L-aspartate + ATP => 4-Phospho-L-aspartate + ADP | cytosol | - | 442563.3.peg.1055 or (442563.3.peg.213 and 442563.3.peg.214) | -
aspartate-semialdehyde dehydrogenase | L-Aspartate 4-semialdehyde + NADP+ + phosphate <=> 4-Phospho-L-aspartate + H+ + NADPH | cytosol | 1.2.1.11 | 442563.3.peg.215 | -
glycine cleavage complex | S-Aminomethyldihydrolipoylprotein + 5,6,7,8-Tetrahydrofolate => Dihydrolipolprotein + 5,10-Methylenetetrahydrofolate + Ammonium | cytosol | 2.1.2.10 | 442563.3.peg.598 | -
glycine-cleavage complex | Dihydrolipolprotein + NAD+ => H+ + Lipoylprotein + NADH | cytosol | 1.8.1.4 | 442563.3.peg.598 or 442563.3.peg.598 | -
homoserine dehydrogenase (NADH) | L-homoserine + NAD+ <=> L-Aspartate 4-semialdehyde + H+ + NADH | cytosol | 1.1.1.3 | 442563.3.peg.643 | -
homoserine dehydrogenase (NADPH) | L-homoserine + NADP+ <=> L-Aspartate 4-semialdehyde + H+ + NADPH | cytosol | 1.1.1.3 | 442563.3.peg.643 | -
homoserine kinase | ATP + L-homoserine => ADP + H+ + O-phosphonato-L-homoserine(2-) | cytosol | 2.7.1.39 | 442563.3.peg.1614 or 442563.3.peg.642 | -
Threonine Synthase | H2O + O-phosphonato-L-homoserine(2-) => phosphate + L-threonine | cytosol | 4.2.3.1 | 442563.3.peg.1326 | -
Threonine aldolase | L-threonine => Acetaldehyde + Glycine | cytosol | - | 442563.3.peg.1199 | -
L-Threonine Deaminase | L-threonine => 2-Oxobutanoate + Ammonium | cytosol | 4.3.1.19 | 442563.3.peg.1585 | -
3-Phospho-D-glycerateNAD+ 2-oxidoreductase | 3-Phospho-D-glycerate + NAD+ <=> 3-phosphonatooxypyruvate(3-) + H+ + NADH | cytosol | 1.1.1.95 | 442563.3.peg.817 | -
Phosphoserine Transaminase | 3-phosphonatooxypyruvate(3-) + L-glutamate => 2-Oxoglutarate + O-Phospho-L-serine | cytosol | 2.6.1.52 | 442563.3.peg.455 | -
Phosphoserine Phosphatase (L-Serine) | H2O + O-Phospho-L-serine => phosphate + L-serine | cytosol | 3.1.3.3 | 442563.3.peg.1220 | -

Genes: 442563.3.peg.215, 442563.3.peg.1055, 442563.3.peg.213, 442563.3.peg.214, 442563.3.peg.598, 442563.3.peg.643, 442563.3.peg.1614, 442563.3.peg.642, 442563.3.peg.817, 442563.3.peg.455, 442563.3.peg.1220, 442563.3.peg.1199, 442563.3.peg.1585, 442563.3.peg.1326